Thiamine metabolism in Enterococcus faecalis UAA823
Subsystem of AGORA2 Enterococcus faecalis UAA823, a genome-scale metabolic model of Enterococcus faecalis UAA823, version 2.01. It holds 9 reactions and 10 genes.

1. tRNA uracil 4-sulfurtransferase
   Adenylyl-[ThiS protein] + S-sulfanylcysteine-[IscS protein] + Nicotinamide adenine dinucleotide phosphate - reduced <-> AMP + HS-[IscS protein] + Nicotinamide adenine dinucleotide phosphate + Thiocarboxy-[ThiS protein]  (cytosol)
   Genes: 1157370.3.2740_15.peg

2. thiazole phosphate synthesis
   ATP + L-cysteine + 1-deoxy-D-xylulose 5-phosphate + L-tyrosine -> 4-Hydroxy-benzyl alcohol + 4-Methyl-5-(2-phosphoethyl)-thiazole + L-alanine + AMP + Carbon dioxide + Water + proton + Diphosphate  (cytosol)
   Genes: unknown genes and (SC9_RS16355 or SC9_RS18020) and unknown genes
   MetaNetX MNXR69971

3. thiamine-phosphate diphosphorylase, EC 2.5.1.3
   2-Methyl-4-amino-5-hydroxymethylpyrimidine diphosphate + 4-Methyl-5-(2-phosphoethyl)-thiazole + proton -> Diphosphate + Thiamin monophosphate  (cytosol)
   Genes: SC9_RS18985
   MetaNetX MNXR55960

4. Thiamine-phosphate diphosphorylase
   2-Methyl-4-amino-5-hydroxymethylpyrimidine diphosphate + 4-Methyl-5-[2-(phosphonooxy)ethyl]-1,3-thiazole-2-carboxylate + 2 proton <-> Carbon dioxide + Diphosphate + Thiamin monophosphate  (cytosol)
   Genes: 1157370.3.2566_5.peg

5. Thiamin Pyrophosphokinase (Ec 2.7.6.2)
   ATP + Thiamin -> AMP + proton + Thiamine diphosphate  (cytosol)
   Genes: SC9_RS06765
   KEGG R00619; MetaNetX MNXR104886

6. thiaminase, EC 3.5.99.2
   Water + Thiamin -> 4-Amino-5-hydroxymethyl-2-methylpyrimidine + 4-Methyl-5-(2-hydroxyethyl)-thiazole + proton  (cytosol)
   Genes: SC9_RS18940
   MetaNetX MNXR5106

7. hydroxymethylpyrimidine kinase (ATP), EC 2.7.1.49
   4-Amino-5-hydroxymethyl-2-methylpyrimidine + ATP -> 4-Amino-2-methyl-5-phosphomethylpyrimidine + ADP + proton  (cytosol)
   Genes: SC9_RS18980
   MetaNetX MNXR2985

8. phosphomethylpyrimidine kinase, EC 2.7.4.7
   4-Amino-2-methyl-5-phosphomethylpyrimidine + ATP -> 2-Methyl-4-amino-5-hydroxymethylpyrimidine diphosphate + ADP  (cytosol)
   Genes: 1157370.3.2565_18.peg
   MetaNetX MNXR69768

9. hydroxyethylthiazole kinase, EC 2.7.1.50
   4-Methyl-5-(2-hydroxyethyl)-thiazole + ATP -> 4-Methyl-5-(2-phosphoethyl)-thiazole + ADP + proton  (cytosol)
   Genes: SC9_RS18990
   MetaNetX MNXR2946